One subsystem of Path2Models BMID000000141645, a genome-scale metabolic model of Lactobacillus casei (strain ATCC 334): 21 reactions and 18 genes.
The model assigns no subsystems; reactions are grouped by the KEGG pathway of their KEGG reaction, so a group may be only a fragment of its pathway. Arrows are two-way because the pipeline did not curate directions.

- H(+) + 2 pyruvate <-> CO(2) + 2-acetyllactate in the intracellular. pyruvate:pyruvate acetaldehydetransferase (decarboxylating) (EC 2.2.1.6, 4.1.3.18), encoded by LSEI_1841 or MetaCyc_GH4S_1840_MONOMER.
- H(+) + 2-acetyllactate + NADPH <-> NADP(+) + 2,3-dihydroxy-3-methylbutanoate in the intracellular. 2,3-Dihydroxy-3-methylbutanoate:NADP+ oxidoreductase (isomerizing) (EC 1.1.1.86), no gene assigned.
- 2,3-dihydroxy-3-methylbutanoate <-> H2O + 3-methyl-2-oxobutanoate in the intracellular. 2,3-Dihydroxy-3-methylbutanoate hydro-lyase (EC 4.2.1.9), no gene assigned.
- 3-methyl-2-oxobutanoate + L-glutamate <-> L-valine zwitterion + 2-oxoglutarate in the intracellular. L-Valine:2-oxoglutarate aminotransferase (EC 2.6.1.42, 2.6.1.6), encoded by LSEI_2041 or MetaCyc_GH4S_2040_MONOMER.
- (6R)-5,10-methylenetetrahydrofolate + H2O + 3-methyl-2-oxobutanoate <-> (6S)-5,6,7,8-tetrahydrofolate + 2-dehydropantoate in the intracellular. 5,10-Methylenetetrahydrofolate:3-methyl-2-oxobutanoate hydroxymethyltransferase (EC 2.1.2.11), no gene assigned.
- H(+) + NADPH + 2-dehydropantoate <-> NADP(+) + (R)-pantoate in the intracellular. (R)-Pantoate:NADP+ 2-oxidoreductase (EC 1.1.1.169), encoded by LSEI_1442 or MetaCyc_GH4S_1441_MONOMER.
- H(+) + uracil + NADPH <-> NADP(+) + 5,6-dihydrouracil in the intracellular. 5,6-Dihydrouracil:NADP+ oxidoreductase (EC 1.3.1.1, 1.3.1.2), no gene assigned.
- H2O + 5,6-dihydrouracil <-> H(+) + N-carbamoyl-beta-alaninate in the intracellular. 5,6-Dihydrouracil amidohydrolase (EC 3.5.2.2), encoded by MetaCyc_GH4S_2086_MONOMER.
- 2 H(+) + H2O + N-carbamoyl-beta-alaninate <-> CO(2) + beta-alanine zwitterion + NH4(+) in the intracellular. N-Carbamoyl-beta-alanine amidohydrolase (EC 3.5.1.6), no gene assigned.
- H(+) + diphosphate(3-) + AMP + (R)-pantothenate <-> beta-alanine zwitterion + ATP + (R)-pantoate in the intracellular. (R)-Pantoate:beta-alanine ligase (AMP-forming) (EC 6.3.2.1), encoded by MetaCyc_GH4S_1377_MONOMER.
- H(+) + N-[(R)-4-phosphonatopantothenoyl]-L-cysteinate <-> CO(2) + D-pantetheine 4'-phosphate in the intracellular. N-[(R)-4'-Phosphopantothenoyl]-L-cysteine carboxy-lyase (EC 4.1.1.36), encoded by LSEI_1627 or MetaCyc_GH4S_1626_MONOMER.
- H(+) + D-pantetheine 4'-phosphate + ADP <-> pantetheine + ATP in the intracellular. ATP:pantothenate 4'-phosphotransferase (EC 2.7.1.33, 2.7.1.34), encoded by LSEI_1980.
- H(+) + ATP + D-pantetheine 4'-phosphate <-> diphosphate(3-) + 3'-dephospho-CoA(2-) in the intracellular. ATP:pantetheine-4'-phosphate adenylyltransferase (EC 2.7.7.3), encoded by LSEI_1318 or MetaCyc_GH4S_1317_MONOMER.
- H(+) + CoA + ADP <-> ATP + 3'-dephospho-CoA(2-) in the intracellular. ATP:dephospho-CoA 3'-phosphotransferase (EC 2.7.1.24), encoded by LSEI_1707 or MetaCyc_GH4S_1706_MONOMER.
- H2O + 3'-dephospho-CoA(2-) <-> 2 H(+) + AMP + D-pantetheine 4'-phosphate in the intracellular. Dephospho-CoA nucleotidohydrolase (EC 3.6.1.9), encoded by LSEI_1318.
- H2O + holo-[acyl-carrier protein] <-> apo-[acyl-carrier protein] + D-pantetheine 4'-phosphate in the intracellular. [Acyl-carrier-protein] 4'-pantetheine-phosphohydrolase (EC 3.1.4.14), no gene assigned.
- CoA + apo-[acyl-carrier protein] <-> adenosine 3',5'-bisphosphate + holo-[acyl-carrier protein] in the intracellular. CoA:apo-[acyl-carrier-protein] pantetheinephosphotransferase (EC 2.7.8.-, 2.7.8.7), encoded by LSEI_2561 or MetaCyc_GH4S_2558_MONOMER.
- H(+) + diphosphate(3-) + AMP + N-[(R)-4-phosphonatopantothenoyl]-L-cysteinate <-> ATP + (R)-4'-phosphopantothenate + L-cysteine zwitterion in the intracellular. (R)-4'-Phosphopantothenate:L-cysteine ligase (EC 6.3.2.5), encoded by LSEI_1627.
- (R)-4'-phosphopantothenate + L-cysteine zwitterion + CTP(3-) <-> H(+) + diphosphate(3-) + CMP + N-[(R)-4-phosphonatopantothenoyl]-L-cysteinate in the intracellular. (R)-4'-Phosphopantothenate:L-cysteine ligase (EC 6.3.2.5), encoded by LSEI_1627 or MetaCyc_GH4S_1626_MONOMER.
- H(+) + N-[(R)-4-phosphonatopantothenoyl]-L-cysteinate + ADP <-> ATP + N-[(R)-pantothenoyl]-L-cysteinate in the intracellular. ATP:pantothenate 4'-phosphotransferase (EC 2.7.1.33), encoded by LSEI_1980.
- H(+) + (R)-4'-phosphopantothenate + ADP <-> ATP + (R)-pantothenate in the intracellular. ATP:pantothenate 4'-phosphotransferase (EC 2.7.1.33), encoded by LSEI_1980 or MetaCyc_GH4S_1979_MONOMER.

Subsystem: Pantothenate and CoA biosynthesis